Fatty acid biosynthesis in an organism or community that the file does not name
Subsystem of iCTH665 (maranasgroup/iCTH669), a genome-scale metabolic model of an organism or community that the file does not name. It holds 6 reactions and 10 genes.
The model file names no subsystems; reactions are grouped by the subsystem or pathway that their identifiers have in BiGG, VMH, KEGG or MetaCyc, so a group may be only a fragment of its pathway.

1. 3-hydroxyacyl-[acyl-carrier-protein] dehydratase (n-C4:0) (3HAD40_1), EC 2.3.1.-, 2.3.1.85, 2.3.1.86, 4.2.1.58, 4.2.1.59
   R 3 Hydroxybutanoyl acyl carrier protein c ⇌ But 2 enoyl acyl carrier protein c + H2O_c  (cytosol)
   Genes: GenBank_beta__hydroxyacyl__acyl__carrier__protein_dehydratase_FabZ_Clo1313_0213

2. hexadecanoyl-[acyl-carrier protein] hydrolase (HDHL), EC 2.3.1.85, 3.1.2.14
   H2O_c + hexadecanoyl acp c → acyl carrier protein (ACP) + H plus c + Palmitate_c  (cytosol)

3. Hexadecanoyl-[acyl-carrier protein]:malonyl-CoA C-acyltransferase(decarboxylating, oxoacyl- and enoyl-reducing) (HACPMCACT), EC 1.3.1.9, 2.3.1.86
   hexadecanoyl acp c + NAD_c ⇌ H plus c + NADH_c + 2E Hexadecenoyl acp c  (cytosol)
   Genes: GenBank_short__chain_dehydrogenase/reductase_SDR_Clo1313_0720

4. fatty acid synthase (FASOXST), EC 2.3.1.41, 2.3.1.179, 2.3.1.-
   H plus c + hexadecanoyl acp c + Malonyl acyl carrierprotein c → 3 Oxostearoyl acp c + acyl carrier protein (ACP) + CO2_c  (cytosol)
   Genes: GenBank_3__oxoacyl__acyl__carrier__protein_synthase_2_Clo1313_1285 or GenBank_Beta__ketoacyl_synthase_Clo1313_2097 or GenBank_3__oxoacyl__acyl__carrier__protein_synthase_III_Clo1313_1281 or GenBank_Beta__ketoacyl__acyl__carrier__protein_synthase_I_Clo1313_2100 or GenBank_Beta__ketoacyl__acyl__carrier__protein_synthase_I_Clo1313_2102

5. 3-oxoacyl-[acyl-carrier protein] reductase (3OAR18B), EC 1.1.1.100
   3 Oxostearoyl acp c + H plus c + NADPH_c ⇌ R 3 Hydroxyoctadecanoyl acyl carrierprotein c + NADP_c  (cytosol)
   Genes: GenBank_3__oxoacyl__acyl__carrier__protein_reductase_Clo1313_1283 or GenBank_short__chain_dehydrogenase/reductase_SDR_Clo1313_2272

6. fatty acid synthase octadecanoylACP (FASOD), EC 1.3.1.-
   H plus c + NADH_c + trans octadec 2 enoyl acyl carrier protein c ⇌ NAD_c + Stearoyl acyl carrier protein c  (cytosol)
   Genes: GenBank_TIM__barrel_protein,_nifR3_family_Clo1313_0275

Genes: GenBank_beta__hydroxyacyl__acyl__carrier__protein_dehydratase_FabZ_Clo1313_0213, GenBank_short__chain_dehydrogenase/reductase_SDR_Clo1313_0720, GenBank_3__oxoacyl__acyl__carrier__protein_synthase_2_Clo1313_1285, GenBank_Beta__ketoacyl_synthase_Clo1313_2097, GenBank_3__oxoacyl__acyl__carrier__protein_synthase_III_Clo1313_1281, GenBank_Beta__ketoacyl__acyl__carrier__protein_synthase_I_Clo1313_2100, GenBank_Beta__ketoacyl__acyl__carrier__protein_synthase_I_Clo1313_2102, GenBank_3__oxoacyl__acyl__carrier__protein_reductase_Clo1313_1283, GenBank_short__chain_dehydrogenase/reductase_SDR_Clo1313_2272, GenBank_TIM__barrel_protein,_nifR3_family_Clo1313_0275